iCW773 (kaistsystemsbiology/MEResource): Valine, leucine, and isoleucine metabolism
Organism: an organism or community that the file does not name
15 reactions and 11 genes.
The model file names no subsystems; reactions are grouped by the subsystem or pathway that their identifiers have in BiGG, VMH, KEGG or MetaCyc, so a group may be only a fragment of its pathway.

reaction | equation | compartment | EC | gene rule | PMID
acetolactate synthase | H+ + 2 Pyruvate -> (S)-2-Acetolactate + CO2 | cytoplasm | 2.2.1.6 | cg1435 and cg1436 | -
ketol-acid reductoisomerase (2,3-dihydroxy-3-methylbutanoate) | (R)-2,3-Dihydroxy-3-methylbutanoate + Nicotinamide adenine dinucleotide phosphate <-> (S)-2-Acetolactate + H+ + Nicotinamide adenine dinucleotide phosphate - reduced | cytoplasm | 1.1.1.383, 1.1.1.86 | cg1437 | -
dihydroxy-acid dehydratase (2,3-dihydroxy-3-methylbutanoate) | (R)-2,3-Dihydroxy-3-methylbutanoate -> 3-Methyl-2-oxobutanoate + H2O | cytoplasm | 4.2.1.9 | cg1432 | -
valine transaminase | 3-Methyl-2-oxobutanoate + L-Glutamate -> 2-Oxoglutarate + L-Valine | cytoplasm | 2.6.1.42, 2.6.1.6 | cg2418 | -
isoleucine transaminase | (S)-3-Methyl-2-oxopentanoate + L-Glutamate <-> 2-Oxoglutarate + L-Isoleucine | cytoplasm | 2.6.1.42 | cg2418 | -
leucine transaminase (irreversible) | 4-Methyl-2-oxopentanoate + L-Glutamate <-> 2-Oxoglutarate + L-Leucine | cytoplasm | 2.6.1.42, 2.6.1.6, 2.6.1.67 | cg2418 | -
2-isopropylmalate synthase | 3-Methyl-2-oxobutanoate + Acetyl-CoA + H2O -> 3-Carboxy-3-hydroxy-4-methylpentanoate + Coenzyme A + H+ | cytoplasm | 2.3.3.13 | cg0303 | -
2-isopropylmalate hydratase | 2-Isopropylmaleate + H2O <-> 3-Carboxy-3-hydroxy-4-methylpentanoate | cytoplasm | 4.2.1.33 | cg1487 and cg1488 | -
3-isopropylmalate dehydrogenase | 3-Carboxy-2-hydroxy-4-methylpentanoate + Nicotinamide adenine dinucleotide -> 3-Carboxy-4-methyl-2-oxopentanoate + H+ + Nicotinamide adenine dinucleotide - reduced | cytoplasm | 1.1.1.85 | cg1453 | -
2-Oxo-4-methyl-3-carboxypentanoate decarboxylation | 3-Carboxy-4-methyl-2-oxopentanoate + H+ -> 4-Methyl-2-oxopentanoate + CO2 | cytoplasm | 1.1.1.85 | - | -
3-isopropylmalate dehydratase | 3-Carboxy-2-hydroxy-4-methylpentanoate <-> 2-Isopropylmaleate + H2O | cytoplasm | 4.2.1.33 | cg1487 and cg1488 | -
L-threonine deaminase | L-Threonine -> 2-Oxobutanoate + Ammonium | cytoplasm | 4.3.1.19 | cg1116 or cg2334 | -
2-aceto-2-hydroxybutanoate synthase | 2-Oxobutanoate + H+ + Pyruvate -> (S)-2-Aceto-2-hydroxybutanoate + CO2 | cytoplasm | 2.2.1.6 | cg1435 and cg1436 | -
ketol-acid reductoisomerase (2-Acetolactate) | (S)-2-Aceto-2-hydroxybutanoate + H+ + Nicotinamide adenine dinucleotide phosphate - reduced <-> (R)-2,3-Dihydroxy-3-methylpentanoate + Nicotinamide adenine dinucleotide phosphate | cytoplasm | 1.1.1.86 | cg1437 | -
Dihydroxy-acid dehydratase (2,3-dihydroxy-3-methylpentanoate) | (R)-2,3-Dihydroxy-3-methylpentanoate -> (S)-3-Methyl-2-oxopentanoate + H2O | cytoplasm | 4.2.1.9 | cg1432 | -